Lactobacillus nagelii DSM 13675 (Tjmoutinho/Lactobacillus): Exchange and demand reactions
Organism: Liquorilactobacillus nagelii DSM 13675
95 reactions.

Boundary reactions, extracellular, both ways: H+; L-methionine R-oxide; Pb; Glycine; L-alanylglycine; ala-L-Thr-L; ala-L-glu-L; Salicin; Cd2+; GLUM; D-Fructose; Glycerol-3-phosphate; H2O; L-Glutamate; Na+; Cu2+; D-Mannitol; Cys-Gly; NH3; L-Arginine; Ornithine; Ni2+; Fe2+; Maltose; Nicotinamide ribonucleotide; Glycerol; Gly-Met; Phosphate; L-Methionine; Choline sulfate; Zn2+; Choline; ala-L-asp-L; D-Glucose; Sucrose; Dulcose; Gly-Phe; D-Serine; L-Serine; Xylose; D-Methionine; N-Acetyl-D-glucosamine; Gly-Cys; Ursin; XAN; Gly-Gln; Allantoin; Riboflavin; Sorbitol; D-Alanine; Galactose; Cytosine; Mg; L-Malate; D-Mannose; Thiamin; L-Lysine; Gly-Tyr; fe3; Mn2+; Co2+; L-Methionine S-oxide; Cl-; 2-Oxoglutarate; Hg2+; Ala-Leu; gly-asp-L; TRHL; HYXN; gly-pro-L; Gly-Leu; BIOT; O2; gly-glu-L; Ala-Gln; Uracil; met-L-ala-L; gly-asn-L; K+; Ala-His; CELB; L-Inositol; CO2; L-Isoleucine; Sulfate; L-Tryptophan; Spermidine; Heme; ocdca; L-Valine; Ca2+; PAN; Chorismate; Folate.
Boundary reactions, cytosol, both ways: Biomass.